Path2Models BMID000000142320: Limonene and pinene degradation
Organism: Bdellovibrio bacteriovorus str. Tiberius
2 reactions and 1 gene.
The model assigns no subsystems; reactions are grouped by the KEGG pathway of their KEGG reaction, so a group may be only a fragment of its pathway. Arrows are two-way because the pipeline did not curate directions.

1. trans-2-Methyl-5-isopropylhexa-2,5-dienoyl-CoA hydro-lyase, EC 4.2.1.17
   3-Hydroxy-2,6-dimethyl-5-methylene-heptanoyl-CoA ⇌ trans-2-Methyl-5-isopropylhexa-2,5-dienoyl-CoA + H2O  (intracellular)
   Genes: Bdt_1811

2. cis-2-Methyl-5-isopropylhexa-2,5-dienoyl-CoA hydro-lyase, EC 4.2.1.17
   3-Hydroxy-2,6-dimethyl-5-methylene-heptanoyl-CoA ⇌ cis-2-Methyl-5-isopropylhexa-2,5-dienoyl-CoA + H2O  (intracellular)
   Genes: Bdt_1811